Organism: Bacteroides sp. 2_2_4
Category: Metabolite Pathway / Metabolic
Propagated by homology from SMP0000905

Summary:
The synthesis of amino sugars and nucleotide sugars starts with the phosphorylation of N-Acetylmuramic acid (MurNac) through its transport from the periplasmic space to the cytoplasm. Once in the cytoplasm, MurNac and water undergo a reversible reaction through a N-acetylmuramic acid 6-phosphate etherase, producing a D-lactic acid and N-Acetyl-D-Glucosamine 6-phosphate. This latter compound can also be introduced into the cytoplasm through a phosphorylating PTS permase in the inner membrane that allows for the transport of N-Acetyl-D-glucosamine from the periplasmic space. N-Acetyl-D-Glucosamine 6-phosphate can also be obtained from chitin dependent reactions. Chitin is hydrated through a bifunctional chitinase to produce chitobiose. This in turn gets hydrated by a beta-hexosaminidase to produce N-acetyl-D-glucosamine. The latter undergoes an atp dependent phosphorylation leading to the production of N-Acetyl-D-Glucosamine 6-phosphate. N-Acetyl-D-Glucosamine 6-phosphate is then be deacetylated in order to produce Glucosamine 6-phosphate through a N-acetylglucosamine-6-phosphate deacetylase. This compound can either be isomerized or deaminated into Beta-D-fructofuranose 6-phosphate through a glucosamine-fructose-6-phosphate aminotransferase and a glucosamine-6-phosphate deaminase respectively. Glucosamine 6-phosphate undergoes a reversible reaction to glucosamine 1 phosphate through a phosphoglucosamine mutase. This compound is then acetylated through a bifunctional protein glmU to produce a N-Acetyl glucosamine 1-phosphate. N-Acetyl glucosamine 1-phosphate enters the nucleotide sugar synthesis by reacting with UTP and hydrogen ion through a bifunctional protein glmU releasing pyrophosphate and a Uridine diphosphate-N-acetylglucosamine.This compound can either be isomerized into a UDP-N-acetyl-D-mannosamine or undergo a reaction with phosphoenolpyruvic acid through UDP-N-acetylglucosamine 1-carboxyvinyltransferase releasing a phosphate and a UDP-N-Acetyl-alpha-D-glucosamine-enolpyruvate. UDP-N-acetyl-D-mannosamine undergoes a NAD dependent dehydrogenation through a UDP-N-acetyl-D-mannosamine dehydrogenase, releasing NADH, a hydrogen ion and a UDP-N-Acetyl-alpha-D-mannosaminuronate, This compound is then used in the production of enterobacterial common antigens. UDP-N-Acetyl-alpha-D-glucosamine-enolpyruvate is reduced through a NADPH dependent UDP-N-acetylenolpyruvoylglucosamine reductase, releasing a NADP and a UDP-N-acetyl-alpha-D-muramate. The latter is also involved in the D-glutamine and D-glutamate metabolism.

Pathway: Amino Sugar and Nucleotide Sugar Metabolism I (SMP0437232)